Cardiolipin Biosynthesis CL(20:2(11Z,14Z)/20:4(5Z,8Z,11Z,14Z)/20:2(11Z,14Z)/18:4(6Z,9Z,12Z,15Z)) (SMP0250210, PW251977)

Organism: Homo sapiens
Category: Metabolite Pathway / Metabolic

Description:
Cardiolipin (CL) is an important component of the inner mitochondrial membrane where it constitutes about 20% of the total lipid composition. It is essential for the optimal function of numerous enzymes that are involved in mitochondrial energy metabolism (Wikipedia). Cardiolipin biosynthesis occurs mainly in the mitochondria, but there also exists an alternative synthesis route for CDP-diacylglycerol that takes place in the endoplasmic reticulum. This second route may supplement this pathway. All membrane-localized enzymes are coloured dark green in the image. First, dihydroxyacetone phosphate (or glycerone phosphate) from glycolysis is used by the cytosolic enzyme glycerol-3-phosphate dehydrogenase [NAD(+)] to synthesize sn-glycerol 3-phosphate. Second, the mitochondrial outer membrane enzyme glycerol-3-phosphate acyltransferase esterifies an acyl-group to the sn-1 position of sn-glycerol 3-phosphate to form 1-acyl-sn-glycerol 3-phosphate (lysophosphatidic acid or LPA). Third, the enzyme 1-acyl-sn-glycerol-3-phosphate acyltransferase converts LPA into phosphatidic acid (PA or 1,2-diacyl-sn-glycerol 3-phosphate) by esterifying an acyl-group to the sn-2 position of the glycerol backbone. PA is then transferred to the inner mitochondrial membrane to continue cardiolipin synthesis. Fourth, magnesium-dependent phosphatidate cytidylyltransferase catalyzes the conversion of PA into CDP-diacylglycerol. Fifth, CDP-diacylglycerol--glycerol-3-phosphate 3-phosphatidyltransferase synthesizes phosphatidylglycerophosphate (PGP). Sixth, phosphatidylglycerophosphatase and protein-tyrosine phosphatase dephosphorylates PGP to form phosphatidylglycerol (PG). Last, cardiolipin synthase catalyzes the synthesis of cardiolipin by transferring a phosphatidyl group from a second CDP-diacylglycerol to PG. It requires a divalent metal cation cofactor.

Reactions among these elements:
1. Dihydroxyacetone phosphate + NADH => Glycerol 3-phosphate + NAD; catalyst: Glycerol-3-phosphate dehydrogenase [NAD(+)], cytoplasmic (GPD1)
2. Eicosadienoyl-CoA + Glycerol 3-phosphate => Coenzyme A + LysoPA(20:2(11Z,14Z)/0:0); catalyst: Glycerol-3-phosphate acyltransferase (GPAM)
3. LysoPA(20:2(11Z,14Z)/0:0) + Arachidonyl-CoA => Coenzyme A + PA(20:2(11Z,14Z)/20:4(5Z,8Z,11Z,14Z)); catalyst: 1-Acyl-sn-glycerol-3-phosphate acyltransferase epsilon

Proteins:
Glycerol-3-phosphate dehydrogenase [NAD(+)], cytoplasmic (GPD1, P21695); 1-Acyl-sn-glycerol-3-phosphate acyltransferase epsilon (AGPAT5, Q9NUQ2); Phosphatidate cytidylyltransferase 2 (CDS2, O95674); CDP-diacylglycerol--glycerol-3-phosphate 3-phosphatidyltransferase, mitochondrial (PGS1, Q32NB8); Phosphatidylglycerophosphatase and protein-tyrosine phosphatase 1 (PTPMT1, Q8WUK0); Cardiolipin synthase (CRLS1, Q9UJA2); Glycerol-3-phosphate acyltransferase

Genes in the diagram:
GPAM

Metabolites:
Arachidonyl-CoA; Coenzyme A; Cytidine monophosphate; Cytidine triphosphate; Dihydroxyacetone phosphate; Eicosadienoyl-CoA; Glycerol 3-phosphate; Hydrogen Ion; LysoPA(20:2(11Z,14Z)/0:0); NAD; NADH; PA(20:2(11Z,14Z)/20:4(5Z,8Z,11Z,14Z)); PG(16:0/16:0); Phosphate; Pyrophosphate; Water

References:
PMID 16678169, PMID 21173190, PMID 22409430, PMID 18238778, PMID 24549054, PMID 7772607, PMID 14702039, PMID 17974005